De Novo Triacylglycerol Biosynthesis TG(21:0/i-18:0/i-22:0) (SMP0035864, PW036766)

Organism: Homo sapiens
Category: Metabolite Pathway / Metabolic

Summary:
A triglyceride (TG, triacylglycerol, TAG, or triacylglyceride) is an ester derived from glycerol and three fatty acids. Triglycerides are the main constituents of body fat in humans and other animals, as well as vegetable fat. They are also present in the blood to enable the bidirectional transference of adipose fat and blood glucose from the liver, and are a major component of human skin oils. (Wikipedia) De novo biosynthesis of triglycerides is also known as the phosphatidic acid pathway, and it is mainly associated with the liver and adipose tissue. All membrane-localized enzymes are coloured dark green in the image. First, dihydroxyacetone phosphate (or glycerone phosphate) from glycolysis is used by the cytosolic enzyme glycerol-3-phosphate dehydrogenase [NAD(+)] to synthesize sn-glycerol 3-phosphate. Second, the mitochondrial outer membrane enzyme glycerol-3-phosphate acyltransferase esterifies an acyl-group to the sn-1 position of sn-glycerol 3-phosphate to form 1-acyl-sn-glycerol 3-phosphate (lysophosphatidic acid or LPA). The next three steps are localized to the endoplasmic reticulum membrane. The enzyme 1-acyl-sn-glycerol-3-phosphate acyltransferase converts LPA into phosphatidic acid (1,2-diacyl-sn-glycerol 3-phosphate) by esterifying an acyl-group to the sn-2 position of the glycerol backbone. Next, magnesium-dependent phosphatidate phosphatase catalyzes the conversion of phosphatidic acid into diacylglycerol. Last, the enzyme diacylglycerol O-acyltransferase synthesizes triacylglycerol from diacylglycerol and a fatty acyl-CoA.

Reactions:
1. NADH + Dihydroxyacetone phosphate + Hydrogen Ion => NAD + Glycerol 3-phosphate; catalysed by Glycerol-3-phosphate dehydrogenase [NAD(+)], cytoplasmic (GPD1)
2. Heneicosanoyl-CoA + Glycerol 3-phosphate => Coenzyme A + LPA(21:0/0:0); catalysed by Glycerol-3-phosphate acyltransferase 1, mitochondrial (GPAM)
3. LPA(21:0/0:0) + Isooctadecanoyl-CoA => Coenzyme A + PA(21:0/i-18:0); catalysed by 1-acyl-sn-glycerol-3-phosphate acyltransferase alpha (AGPAT1)
4. Water + PA(21:0/i-18:0) => DG(21:0/i-18:0/0:0) + Phosphate; catalysed by Phosphatidate phosphatase LPIN1 (LPIN1)
5. DG(21:0/i-18:0/0:0) + Isodocosanoyl-CoA => Coenzyme A + TG(21:0/i-18:0/i-22:0); catalysed by Diacylglycerol O-acyltransferase 1 (DGAT1)

Linked pathways:
Glycolysis via Dihydroxyacetone phosphate

Proteins:
Glycerol-3-phosphate acyltransferase 1, mitochondrial (GPAM, Q9HCL2); Glycerol-3-phosphate dehydrogenase [NAD(+)], cytoplasmic (GPD1, P21695); 1-acyl-sn-glycerol-3-phosphate acyltransferase alpha (AGPAT1, Q99943); Diacylglycerol O-acyltransferase 1 (DGAT1, O75907); Phosphatidate phosphatase LPIN1 (LPIN1, Q14693)

Metabolites:
Coenzyme A; DG(21:0/i-18:0/0:0); Dihydroxyacetone phosphate; Glycerol 3-phosphate; Heneicosanoyl-CoA; Hydrogen Ion; Isodocosanoyl-CoA; Isooctadecanoyl-CoA; LPA(21:0/0:0); NAD; NADH; PA(21:0/i-18:0); Phosphate; TG(21:0/i-18:0/i-22:0); Water

References:
PMID 18238778, PMID 21873652, PMID 16214399, PMID 8944226, PMID 24549054, PMID 7772607, PMID 14702039, PMID 17974005